GCF_016697325.1 (pascalaldo/bigg_models_data): Amino Acid Metabolism
Organism: an organism or community that the file does not name
28 reactions and 7 genes.
The model file names no subsystems; reactions are grouped by the subsystem or pathway that their identifiers have in BiGG, VMH, KEGG or MetaCyc, so a group may be only a fragment of its pathway.

1. Aminopeptidase (AMPEP1)
   Gly asn L + H2O <-> L-Asparagine + Glycine  (cytosol)
   Genes: CLOINNGCF_016697325_19085

2. Aminopeptidase (AMPEP10)
   Gly asp L + H2O <-> L-Aspartate + Glycine  (cytosol)
   Genes: CLOINNGCF_016697325_19085

3. Aminopeptidase (AMPEP13)
   Ala L asp L + H2O <-> L-Alanine + L-Aspartate  (cytosol)
   Genes: CLOINNGCF_016697325_19085

4. L-alanine dehydrogenase (ALAD_L), EC 1.4.1.1
   L-Alanine + H2O + NAD+ -> H+ + NADH + Ammonium + Pyruvate  (cytosol)
   Genes: CLOINNGCF_016697325_03415

5. Aminopeptidase (AMPEP12)
   Ala-Gln + H2O <-> L-Alanine + L-Glutamine  (cytosol)
   Genes: CLOINNGCF_016697325_19085

6. Aminopeptidase (AMPEP14)
   H2O + H+ + Met L ala L C8H16N2O3S <-> L-Alanine + L-Methionine  (cytosol)
   Genes: CLOINNGCF_016697325_19085

7. Aminopeptidase (AMPEP2)
   Ala-L-Thr-L + H2O <-> L-Alanine + L-Threonine  (cytosol)
   Genes: CLOINNGCF_016697325_19085

8. Aminopeptidase (AMPEP4)
   L-alanylglycine + H2O <-> L-Alanine + Glycine  (cytosol)
   Genes: CLOINNGCF_016697325_19085

9. Aminopeptidase (AMPEP5)
   Ala L glu L + H2O <-> L-Alanine + L-Glutamate  (cytosol)
   Genes: CLOINNGCF_016697325_19085

10. Aminopeptidase (AMPEP6)
   Ala-Leu + H2O <-> L-Alanine + L-Leucine  (cytosol)
   Genes: CLOINNGCF_016697325_19085

11. Aminopeptidase (AMPEP7)
   Ala-His + H2O <-> L-Alanine + L-Histidine  (cytosol)
   Genes: CLOINNGCF_016697325_19085

12. Gly-Leu aminopeptidase (GLYLEUAP)
   Gly-Leu + H2O <-> Glycine + L-Leucine + H+  (cytosol)
   Genes: CLOINNGCF_016697325_19085

13. Aminopeptidase (AMPEP3)
   Gly-Gln + H2O <-> L-Glutamine + Glycine  (cytosol)
   Genes: CLOINNGCF_016697325_19085

14. Carbamoyl-phosphate synthase (glutamine-hydrolysing) (CBPS_1)
   2 ATP + L-Glutamine + H2O + Bicarbonate -> 2 ADP + Carbamoyl phosphate + L-Glutamate + 2 H+ + Phosphate  (cytosol)
   Genes: CLOINNGCF_016697325_19920 and CLOINNGCF_016697325_19955

15. Aminopeptidase (AMPEP8)
   Gly glu L + H2O <-> L-Glutamate + Glycine  (cytosol)
   Genes: CLOINNGCF_016697325_19085

16. Ornithine transacetylase (ORNTAC), EC 2.3.1.35
   N2-Acetyl-L-ornithine + L-Glutamate <-> N-Acetyl-L-glutamate + Ornithine  (cytosol)
   Genes: CLOINNGCF_016697325_20290

17. Aminopeptidase (AMPEP9)
   Gly-Met + H2O <-> Glycine + L-Methionine  (cytosol)
   Genes: CLOINNGCF_016697325_19085

18. Gly-Cys aminopeptidase (GLYCYSAP)
   Gly-Cys + H2O <-> L-Cysteine + Glycine + H+  (cytosol)
   Genes: CLOINNGCF_016697325_19085

19. Gly-Phe aminopeptidase (GLYPHEAP)
   Gly-Phe + H2O <-> Glycine + L-Phenylalanine + H+  (cytosol)
   Genes: CLOINNGCF_016697325_19085

20. Gly-Try aminopeptidase (GLYTYRAP)
   Gly-Tyr + H2O <-> Glycine + L-Tyrosine + H+  (cytosol)
   Genes: CLOINNGCF_016697325_19085

21. Pyridoxal-5-phosphate synthase (PLPS)
   Glyceraldehyde 3-phosphate + L-Glutamine + Alpha-D-Ribose 5-phosphate -> L-Glutamate + 3 H2O + H+ + Phosphate + Pyridoxal 5'-phosphate  (cytosol)

22. Phospho-threonine phosphatase (PTHRP)
   H2O + L-Threonine O-3-phosphate <-> Phosphate + L-Threonine  (cytosol)
   Genes: CLOINNGCF_016697325_03830

23. Aminopeptidase (AMPEP11)
   Gly pro L C7H12N2O3 + H2O -> Glycine + H+ + L-Proline  (cytosol)
   Genes: CLOINNGCF_016697325_19085

24. Aminopeptidase (AMPEP15)
   H2O + Proline-histidine-glutamine tripeptide -> L-Glutamate + L-Histidine + L-Proline  (cytosol)
   Genes: CLOINNGCF_016697325_19085

25. Aminopeptidase (AMPEP16)
   H2O + Lysine-glutamine-glycine tripeptide -> L-Glutamate + Glycine + L-Lysine  (cytosol)
   Genes: CLOINNGCF_016697325_19085

26. Aminopeptidase (AMPEP17)
   Glycine-glycine-glutamine tripeptide + H2O -> L-Glutamine + 2 Glycine  (cytosol)
   Genes: CLOINNGCF_016697325_19085

27. Aminopeptidase (AMPEP18)
   H2O + Serine-glutamine-glycine tripeptide -> L-Glutamate + Glycine + L-Serine  (cytosol)
   Genes: CLOINNGCF_016697325_19085

28. Histidinol-phosphatase (HISTP_1)
   H2O + L-Histidinol phosphate -> L-Histidinol + Phosphate  (cytosol)
   Genes: CLOINNGCF_016697325_11360